Lactobacillus curvatus strain KG6 (Tjmoutinho/Lactobacillus): Nicotinate and nicotinamide metabolism
Organism: Latilactobacillus curvatus
10 reactions and 8 genes.
The model file names no subsystems; reactions are grouped by the subsystem or pathway that their identifiers have in BiGG, VMH, KEGG or MetaCyc, so a group may be only a fragment of its pathway.

reaction | equation | compartment | EC | gene rule | PMID
N-Ribosylnicotinamide:orthophosphate ribosyltransferase | Phosphate + N-Ribosylnicotinamide ⇌ H+ + Nicotinamide + Ribose 1-phosphate | cytosol | 2.4.2.1 | 28038__SBML_DOT0SBML_DOT__peg_._818 | -
Nicotinamide amidohydrolase | H2O + Nicotinamide → NH3 + Niacin | cytosol | 3.5.1.19, 3.5.1.4 | 28038__SBML_DOT0SBML_DOT__peg_._248 | -
Nicotinate D-ribonucleoside:orthophosphate ribosyltransferase | Phosphate + Nicotinate D-ribonucleoside ⇌ H+ + Niacin + Ribose 1-phosphate | cytosol | 2.4.2.1 | 28038__SBML_DOT0SBML_DOT__peg_._818 | -
Nicotinate D-ribonucleotide:diphosphate phosphoribosyltransferase | PPi + Nicotinate ribonucleotide ⇌ PRPP + Niacin | cytosol | 2.4.2.11 | 28038__SBML_DOT0SBML_DOT__peg_._493 | -
Nicotinate-nucleotide:pyrophosphate phosphoribosyltransferase (carboxylating) | H+ + PRPP + Quinolinate → CO2 + PPi + Nicotinate ribonucleotide | cytosol | 2.4.2.19 | 28038__SBML_DOT0SBML_DOT__peg_._507 | -
ATP:nicotinamide-nucleotide adenylyltransferase | ATP + Nicotinate ribonucleotide ⇌ PPi + Deamido-NAD | cytosol | 2.7.7.1, 2.7.7.18 | 28038__SBML_DOT0SBML_DOT__peg_._678 or 28038__SBML_DOT0SBML_DOT__peg_._678 | -
deamido-NAD+:ammonia ligase (AMP-forming) | ATP + NH3 + Deamido-NAD → NAD + PPi + AMP + 2 H+ | cytosol | 6.3.1.5, 6.3.5.1 | 28038__SBML_DOT0SBML_DOT__peg_._494 | -
ATP:N-ribosylnicotinamide 5'-phosphotransferase | ATP + N-Ribosylnicotinamide ⇌ ADP + H+ + Nicotinamide ribonucleotide | cytosol | 2.7.1.22 | 28038__SBML_DOT0SBML_DOT__peg_._1293 | -
ATP:nicotinamide-nucleotide adenylyltransferase | ATP + Nicotinamide ribonucleotide ⇌ NAD + PPi | cytosol | 2.7.7.1, 2.7.7.18 | 28038__SBML_DOT0SBML_DOT__peg_._678 | -
ATP:NAD+ 2'-phosphotransferase | ATP + NAD ⇌ NADP + ADP + H+ | cytosol | 2.7.1.23 | 28038__SBML_DOT0SBML_DOT__peg_._629 | -

Genes: 28038__SBML_DOT0SBML_DOT__peg_._507, 28038__SBML_DOT0SBML_DOT__peg_._248, 28038__SBML_DOT0SBML_DOT__peg_._678, 28038__SBML_DOT0SBML_DOT__peg_._818, 28038__SBML_DOT0SBML_DOT__peg_._493, 28038__SBML_DOT0SBML_DOT__peg_._1293, 28038__SBML_DOT0SBML_DOT__peg_._629, 28038__SBML_DOT0SBML_DOT__peg_._494